Metabolic pathways - Streptococcus agalactiae COH1 (part 1 of 4)
KEGG pathway sagt01100
Organism: Streptococcus agalactiae COH1 (Prokaryotes > Bacteria > Bacilli > Streptococcus)
Projected from a reference pathway through KEGG orthologs, so not all of it need apply to this organism.
Class: Pathway map

## Fatty acid biosynthesis, elongation (module M00083, complete in this genome)
(1) Acetyl-[acyl-carrier protein] + Malonyl-[acyl-carrier protein] <=> Acetoacetyl-[acp]. Acetyl-[acyl-carrier protein] + Malonyl-[acyl-carrier protein] <=> Acetoacetyl-[acp] + CO2 + Acyl-carrier protein (R04355, EC 2.3.1.179). Catalysed by 3-oxoacyl-[acyl-carrier-protein] synthase II: GBSCOH1_0329.
(2) Acetoacetyl-[acp] <=> (3R)-3-Hydroxybutanoyl-[acyl-carrier protein]. (3R)-3-Hydroxybutanoyl-[acyl-carrier protein] + NADP+ <=> Acetoacetyl-[acp] + NADPH + H+ (R04533, EC 1.1.1.100). Catalysed by 3-oxoacyl-[acyl-carrier protein] reductase: GBSCOH1_0328, GBSCOH1_1400.
(3) (3R)-3-Hydroxybutanoyl-[acyl-carrier protein] <=> But-2-enoyl-[acyl-carrier protein]. (3R)-3-Hydroxybutanoyl-[acyl-carrier protein] <=> But-2-enoyl-[acyl-carrier protein] + H2O (R04428, EC 4.2.1.59). Catalysed by 3-hydroxyacyl-[acyl-carrier-protein] dehydratase: GBSCOH1_0331, GBSCOH1_0589.
(4) But-2-enoyl-[acyl-carrier protein] <=> Butyryl-[acp]. Butyryl-[acp] + NAD+ <=> But-2-enoyl-[acyl-carrier protein] + NADH + H+ (R04429, EC 1.3.1.9). Catalysed by enoyl-[acyl-carrier protein] reductase II: GBSCOH1_0326.
(5) Butyryl-[acp] + Malonyl-[acyl-carrier protein] <=> 3-Oxohexanoyl-[acp]. Butyryl-[acp] + Malonyl-[acyl-carrier protein] <=> 3-Oxohexanoyl-[acp] + CO2 + Acyl-carrier protein (R04952, EC 2.3.1.179). Catalysed by 3-oxoacyl-[acyl-carrier-protein] synthase II: GBSCOH1_0329.
(6) 3-Oxohexanoyl-[acp] <=> (3R)-3-Hydroxyhexanoyl-[acyl-carrier protein]. (3R)-3-Hydroxyhexanoyl-[acyl-carrier protein] + NADP+ <=> 3-Oxohexanoyl-[acp] + NADPH + H+ (R04953, EC 1.1.1.100). Catalysed by 3-oxoacyl-[acyl-carrier protein] reductase: GBSCOH1_0328, GBSCOH1_1400.
(7) (3R)-3-Hydroxyhexanoyl-[acyl-carrier protein] <=> trans-Hex-2-enoyl-[acp]. (3R)-3-Hydroxyhexanoyl-[acyl-carrier protein] <=> trans-Hex-2-enoyl-[acp] + H2O (R04954, EC 4.2.1.59). Catalysed by 3-hydroxyacyl-[acyl-carrier-protein] dehydratase: GBSCOH1_0331, GBSCOH1_0589.
(8) trans-Hex-2-enoyl-[acp] <=> Hexanoyl-[acp]. Hexanoyl-[acp] + NAD+ <=> trans-Hex-2-enoyl-[acp] + NADH + H+ (R04955, EC 1.3.1.9). Catalysed by enoyl-[acyl-carrier protein] reductase II: GBSCOH1_0326.
(9) Hexanoyl-[acp] + Malonyl-[acyl-carrier protein] <=> 3-Oxooctanoyl-[acp]. Hexanoyl-[acp] + Malonyl-[acyl-carrier protein] <=> 3-Oxooctanoyl-[acp] + CO2 + Acyl-carrier protein (R04957, EC 2.3.1.179). Catalysed by 3-oxoacyl-[acyl-carrier-protein] synthase II: GBSCOH1_0329.
(10) 3-Oxooctanoyl-[acp] <=> (3R)-3-Hydroxyoctanoyl-[acyl-carrier protein]. (3R)-3-Hydroxyoctanoyl-[acyl-carrier protein] + NADP+ <=> 3-Oxooctanoyl-[acp] + NADPH + H+ (R04536, EC 1.1.1.100). Catalysed by 3-oxoacyl-[acyl-carrier protein] reductase: GBSCOH1_0328, GBSCOH1_1400.
(11) (3R)-3-Hydroxyoctanoyl-[acyl-carrier protein] <=> trans-Oct-2-enoyl-[acp]. (3R)-3-Hydroxyoctanoyl-[acyl-carrier protein] <=> trans-Oct-2-enoyl-[acp] + H2O (R04537, EC 4.2.1.59). Catalysed by 3-hydroxyacyl-[acyl-carrier-protein] dehydratase: GBSCOH1_0331, GBSCOH1_0589.
(12) trans-Oct-2-enoyl-[acp] <=> Octanoyl-[acp]. Octanoyl-[acp] + NAD+ <=> trans-Oct-2-enoyl-[acp] + NADH + H+ (R04958, EC 1.3.1.9). Catalysed by enoyl-[acyl-carrier protein] reductase II: GBSCOH1_0326.
(13) Octanoyl-[acp] + Malonyl-[acyl-carrier protein] <=> 3-Oxodecanoyl-[acp]. Octanoyl-[acp] + Malonyl-[acyl-carrier protein] <=> 3-Oxodecanoyl-[acp] + CO2 + Acyl-carrier protein (R04960, EC 2.3.1.179). Catalysed by 3-oxoacyl-[acyl-carrier-protein] synthase II: GBSCOH1_0329.
(14) 3-Oxodecanoyl-[acp] <=> (3R)-3-Hydroxydecanoyl-[acyl-carrier protein]. (3R)-3-Hydroxydecanoyl-[acyl-carrier protein] + NADP+ <=> 3-Oxodecanoyl-[acp] + NADPH (R04534, EC 1.1.1.100). Catalysed by 3-oxoacyl-[acyl-carrier protein] reductase: GBSCOH1_0328, GBSCOH1_1400.
(15) (3R)-3-Hydroxydecanoyl-[acyl-carrier protein] <=> trans-Dec-2-enoyl-[acp]. (3R)-3-Hydroxydecanoyl-[acyl-carrier protein] <=> trans-Dec-2-enoyl-[acp] + H2O (R04535, EC 4.2.1.59). Catalysed by 3-hydroxyacyl-[acyl-carrier-protein] dehydratase: GBSCOH1_0331, GBSCOH1_0589.
(16) trans-Dec-2-enoyl-[acp] <=> Decanoyl-[acp]. Decanoyl-[acp] + NAD+ <=> trans-Dec-2-enoyl-[acp] + NADH + H+ (R04961, EC 1.3.1.9). Catalysed by enoyl-[acyl-carrier protein] reductase II: GBSCOH1_0326.
(17) Decanoyl-[acp] + Malonyl-[acyl-carrier protein] <=> 3-Oxododecanoyl-[acp]. Decanoyl-[acp] + Malonyl-[acyl-carrier protein] <=> 3-Oxododecanoyl-[acp] + CO2 + Acyl-carrier protein (R04963, EC 2.3.1.179). Catalysed by 3-oxoacyl-[acyl-carrier-protein] synthase II: GBSCOH1_0329.
(18) 3-Oxododecanoyl-[acp] <=> (3R)-3-Hydroxydodecanoyl-[acyl-carrier protein]. (3R)-3-Hydroxydodecanoyl-[acyl-carrier protein] + NADP+ <=> 3-Oxododecanoyl-[acp] + NADPH + H+ (R04964, EC 1.1.1.100). Catalysed by 3-oxoacyl-[acyl-carrier protein] reductase: GBSCOH1_0328, GBSCOH1_1400.
(19) (3R)-3-Hydroxydodecanoyl-[acyl-carrier protein] <=> trans-Dodec-2-enoyl-[acp]. (3R)-3-Hydroxydodecanoyl-[acyl-carrier protein] <=> trans-Dodec-2-enoyl-[acp] + H2O (R04965, EC 4.2.1.59). Catalysed by 3-hydroxyacyl-[acyl-carrier-protein] dehydratase: GBSCOH1_0331, GBSCOH1_0589.
(20) trans-Dodec-2-enoyl-[acp] <=> Dodecanoyl-[acyl-carrier protein]. Dodecanoyl-[acyl-carrier protein] + NAD+ <=> trans-Dodec-2-enoyl-[acp] + NADH + H+ (R04724, EC 1.3.1.9). Catalysed by enoyl-[acyl-carrier protein] reductase II: GBSCOH1_0326.
(21) Dodecanoyl-[acyl-carrier protein] + Malonyl-[acyl-carrier protein] <=> 3-Oxotetradecanoyl-[acp]. Dodecanoyl-[acyl-carrier protein] + Malonyl-[acyl-carrier protein] <=> 3-Oxotetradecanoyl-[acp] + CO2 + Acyl-carrier protein (R04726, EC 2.3.1.179). Catalysed by 3-oxoacyl-[acyl-carrier-protein] synthase II: GBSCOH1_0329.
(22) 3-Oxotetradecanoyl-[acp] <=> (3R)-3-Hydroxytetradecanoyl-[acyl-carrier protein]. (3R)-3-Hydroxytetradecanoyl-[acyl-carrier protein] + NADP+ <=> 3-Oxotetradecanoyl-[acp] + NADPH + H+ (R04566, EC 1.1.1.100). Catalysed by 3-oxoacyl-[acyl-carrier protein] reductase: GBSCOH1_0328, GBSCOH1_1400.
(23) (3R)-3-Hydroxytetradecanoyl-[acyl-carrier protein] <=> trans-Tetradec-2-enoyl-[acp]. (3R)-3-Hydroxytetradecanoyl-[acyl-carrier protein] <=> trans-Tetradec-2-enoyl-[acp] + H2O (R04568, EC 4.2.1.59). Catalysed by 3-hydroxyacyl-[acyl-carrier-protein] dehydratase: GBSCOH1_0331, GBSCOH1_0589.
(24) trans-Tetradec-2-enoyl-[acp] <=> Tetradecanoyl-[acp]. Tetradecanoyl-[acp] + NAD+ <=> trans-Tetradec-2-enoyl-[acp] + NADH + H+ (R04966, EC 1.3.1.9). Catalysed by enoyl-[acyl-carrier protein] reductase II: GBSCOH1_0326.
(25) Tetradecanoyl-[acp] + Malonyl-[acyl-carrier protein] <=> 3-Oxohexadecanoyl-[acp]. Tetradecanoyl-[acp] + Malonyl-[acyl-carrier protein] <=> 3-Oxohexadecanoyl-[acp] + CO2 + Acyl-carrier protein (R04968, EC 2.3.1.179). Catalysed by 3-oxoacyl-[acyl-carrier-protein] synthase II: GBSCOH1_0329.
(26) 3-Oxohexadecanoyl-[acp] <=> (3R)-3-Hydroxypalmitoyl-[acyl-carrier protein]. (3R)-3-Hydroxypalmitoyl-[acyl-carrier protein] + NADP+ <=> 3-Oxohexadecanoyl-[acp] + NADPH + H+ (R04543, EC 1.1.1.100). Catalysed by 3-oxoacyl-[acyl-carrier protein] reductase: GBSCOH1_0328, GBSCOH1_1400.
(27) (3R)-3-Hydroxypalmitoyl-[acyl-carrier protein] <=> trans-Hexadec-2-enoyl-[acp]. (3R)-3-Hydroxypalmitoyl-[acyl-carrier protein] <=> trans-Hexadec-2-enoyl-[acp] + H2O (R04544, EC 4.2.1.59). Catalysed by 3-hydroxyacyl-[acyl-carrier-protein] dehydratase: GBSCOH1_0331, GBSCOH1_0589.
(28) trans-Hexadec-2-enoyl-[acp] <=> Hexadecanoyl-[acp]. Hexadecanoyl-[acp] + NAD+ <=> trans-Hexadec-2-enoyl-[acp] + NADH + H+ (R04969, EC 1.3.1.9). Catalysed by enoyl-[acyl-carrier protein] reductase II: GBSCOH1_0326.

## De novo purine biosynthesis, PRPP + glutamine => IMP (module M00048, complete in this genome)
(1) 5-Phospho-alpha-D-ribose 1-diphosphate + L-Glutamine <=> 5-Phosphoribosylamine. 5-Phosphoribosylamine + Diphosphate + L-Glutamate <=> L-Glutamine + 5-Phospho-alpha-D-ribose 1-diphosphate + H2O (R01072, EC 2.4.2.14). Catalysed by amidophosphoribosyltransferase: GBSCOH1_0025.
(2) 5-Phosphoribosylamine <=> 5'-Phosphoribosylglycinamide. ATP + 5-Phosphoribosylamine + Glycine <=> ADP + Orthophosphate + 5'-Phosphoribosylglycinamide (R04144, EC 6.3.4.13). Catalysed by phosphoribosylamine---glycine ligase: GBSCOH1_0042.
(3) 5'-Phosphoribosylglycinamide <=> 5'-Phosphoribosyl-N-formylglycinamide. 10-Formyltetrahydrofolate + 5'-Phosphoribosylglycinamide <=> Tetrahydrofolate + 5'-Phosphoribosyl-N-formylglycinamide (R04325, EC 2.1.2.2). Catalysed by phosphoribosylglycinamide formyltransferase 1: GBSCOH1_0027.
(4) 5'-Phosphoribosyl-N-formylglycinamide <=> 2-(Formamido)-N1-(5'-phosphoribosyl)acetamidine. ATP + 5'-Phosphoribosyl-N-formylglycinamide + L-Glutamine + H2O <=> ADP + Orthophosphate + 2-(Formamido)-N1-(5'-phosphoribosyl)acetamidine + L-Glutamate (R04463, EC 6.3.5.3). Catalysed by phosphoribosylformylglycinamidine synthase: GBSCOH1_0024.
(5) 2-(Formamido)-N1-(5'-phosphoribosyl)acetamidine <=> Aminoimidazole ribotide. ATP + 2-(Formamido)-N1-(5'-phosphoribosyl)acetamidine <=> ADP + Orthophosphate + Aminoimidazole ribotide (R04208, EC 6.3.3.1). Catalysed by phosphoribosylformylglycinamidine cyclo-ligase: GBSCOH1_0026.
(6) Aminoimidazole ribotide <=> 5-Carboxyamino-1-(5-phospho-D-ribosyl)imidazole. ATP + Aminoimidazole ribotide + HCO3- <=> ADP + Orthophosphate + 5-Carboxyamino-1-(5-phospho-D-ribosyl)imidazole (R07404, EC 6.3.4.18). Catalysed by 5-(carboxyamino)imidazole ribonucleotide synthase: GBSCOH1_0044.
(7) 5-Carboxyamino-1-(5-phospho-D-ribosyl)imidazole <=> 1-(5-Phospho-D-ribosyl)-5-amino-4-imidazolecarboxylate (R07405, EC 5.4.99.18). Catalysed by 5-(carboxyamino)imidazole ribonucleotide mutase: GBSCOH1_0043.
(8) 1-(5-Phospho-D-ribosyl)-5-amino-4-imidazolecarboxylate <=> 1-(5'-Phosphoribosyl)-5-amino-4-(N-succinocarboxamide)-imidazole. ATP + 1-(5-Phospho-D-ribosyl)-5-amino-4-imidazolecarboxylate + L-Aspartate <=> ADP + Orthophosphate + 1-(5'-Phosphoribosyl)-5-amino-4-(N-succinocarboxamide)-imidazole (R04591, EC 6.3.2.6). Catalysed by phosphoribosylaminoimidazole-succinocarboxamide synthase: GBSCOH1_0023.
(9) 1-(5'-Phosphoribosyl)-5-amino-4-(N-succinocarboxamide)-imidazole <=> 1-(5'-Phosphoribosyl)-5-amino-4-imidazolecarboxamide. 1-(5'-Phosphoribosyl)-5-amino-4-(N-succinocarboxamide)-imidazole <=> Fumarate + 1-(5'-Phosphoribosyl)-5-amino-4-imidazolecarboxamide (R04559, EC 4.3.2.2). Catalysed by adenylosuccinate lyase: GBSCOH1_0047.
(10) 1-(5'-Phosphoribosyl)-5-amino-4-imidazolecarboxamide <=> 1-(5'-Phosphoribosyl)-5-formamido-4-imidazolecarboxamide. 10-Formyltetrahydrofolate + 1-(5'-Phosphoribosyl)-5-amino-4-imidazolecarboxamide <=> Tetrahydrofolate + 1-(5'-Phosphoribosyl)-5-formamido-4-imidazolecarboxamide (R04560, EC 2.1.2.3). Catalysed by phosphoribosylaminoimidazolecarboxamide formyltransferase / IMP cyclohydrolase: GBSCOH1_0029.
(11) 1-(5'-Phosphoribosyl)-5-formamido-4-imidazolecarboxamide <=> IMP. IMP + H2O <=> 1-(5'-Phosphoribosyl)-5-formamido-4-imidazolecarboxamide (R01127, EC 3.5.4.10). Catalysed by phosphoribosylaminoimidazolecarboxamide formyltransferase / IMP cyclohydrolase: GBSCOH1_0029.

## Glycolysis (Embden-Meyerhof pathway), glucose => pyruvate (module M00001, complete in this genome)
(1) alpha-D-Glucose <=> alpha-D-Glucose 6-phosphate. ATP + alpha-D-Glucose <=> ADP + alpha-D-Glucose 6-phosphate (R01786, EC 2.7.1.2). Catalysed by glucokinase: GBSCOH1_0455.
(2) alpha-D-Glucose 6-phosphate <=> D-Fructose 6-phosphate (R13199, EC 5.3.1.9). Catalysed by glucose-6-phosphate isomerase: GBSCOH1_0380.
(3) D-Fructose 6-phosphate <=> D-Fructose 1,6-bisphosphate. ATP + D-Fructose 6-phosphate <=> ADP + D-Fructose 1,6-bisphosphate (R00756, EC 2.7.1.11). Catalysed by 6-phosphofructokinase 1: GBSCOH1_0841.
(4) D-Fructose 1,6-bisphosphate <=> Glycerone phosphate + D-Glyceraldehyde 3-phosphate (R01068, EC 4.1.2.13). Catalysed by fructose-bisphosphate aldolase, class II: GBSCOH1_0128.
(5) Glycerone phosphate <=> D-Glyceraldehyde 3-phosphate. D-Glyceraldehyde 3-phosphate <=> Glycerone phosphate (R01015, EC 5.3.1.1). Catalysed by triosephosphate isomerase (TIM): GBSCOH1_0689.
(6) D-Glyceraldehyde 3-phosphate <=> 3-Phospho-D-glyceroyl phosphate. D-Glyceraldehyde 3-phosphate + Orthophosphate + NAD+ <=> 3-Phospho-D-glyceroyl phosphate + NADH + H+ (R01061, EC 1.2.1.12). Catalysed by glyceraldehyde 3-phosphate dehydrogenase (phosphorylating): GBSCOH1_1614.
(7) 3-Phospho-D-glyceroyl phosphate <=> 3-Phospho-D-glycerate. ATP + 3-Phospho-D-glycerate <=> ADP + 3-Phospho-D-glyceroyl phosphate (R01512, EC 2.7.2.3). Catalysed by phosphoglycerate kinase: GBSCOH1_1612.
(8) 3-Phospho-D-glycerate <=> 2-Phospho-D-glycerate. 2-Phospho-D-glycerate <=> 3-Phospho-D-glycerate (R01518, EC 5.4.2.11). Catalysed by 2,3-bisphosphoglycerate-dependent phosphoglycerate mutase: GBSCOH1_0690.
(9) 2-Phospho-D-glycerate <=> Phosphoenolpyruvate. 2-Phospho-D-glycerate <=> Phosphoenolpyruvate + H2O (R00658, EC 4.2.1.11). Catalysed by enolase 1/2/3: GBSCOH1_0549.
(10) Phosphoenolpyruvate <=> Pyruvate. ATP + Pyruvate <=> ADP + Phosphoenolpyruvate (R00200, EC 2.7.1.40). Catalysed by pyruvate kinase: GBSCOH1_0842.

## Riboflavin biosynthesis, plants and bacteria, GTP => riboflavin/FMN/FAD (module M00125, complete in this genome)
(1) GTP <=> 2,5-Diamino-6-(5-phospho-D-ribosylamino)pyrimidin-4(3H)-one. GTP + 4 H2O <=> Formate + 2,5-Diamino-6-(5-phospho-D-ribosylamino)pyrimidin-4(3H)-one + 2 Orthophosphate (R00425, EC 3.5.4.25). Catalysed by 3,4-dihydroxy 2-butanone 4-phosphate synthase / GTP cyclohydrolase II: GBSCOH1_0675.
(2) 2,5-Diamino-6-(5-phospho-D-ribosylamino)pyrimidin-4(3H)-one <=> 5-Amino-6-(5'-phosphoribosylamino)uracil. 2,5-Diamino-6-(5-phospho-D-ribosylamino)pyrimidin-4(3H)-one + H2O <=> 5-Amino-6-(5'-phosphoribosylamino)uracil + Ammonia (R03459, EC 3.5.4.26). Catalysed by diaminohydroxyphosphoribosylaminopyrimidine deaminase / 5-amino-6-(5-phosphoribosylamino)uracil reductase: GBSCOH1_0673.
(3) 5-Amino-6-(5'-phosphoribosylamino)uracil <=> 5-Amino-6-(5'-phospho-D-ribitylamino)uracil. 5-Amino-6-(5'-phospho-D-ribitylamino)uracil + NADP+ <=> 5-Amino-6-(5'-phosphoribosylamino)uracil + NADPH + H+ (R03458, EC 1.1.1.193). Catalysed by diaminohydroxyphosphoribosylaminopyrimidine deaminase / 5-amino-6-(5-phosphoribosylamino)uracil reductase: GBSCOH1_0673.
(4) 5-Amino-6-(5'-phospho-D-ribitylamino)uracil <=> 5-Amino-6-(1-D-ribitylamino)uracil. 5-Amino-6-(5'-phospho-D-ribitylamino)uracil + H2O <=> 5-Amino-6-(1-D-ribitylamino)uracil + Orthophosphate (R07280, EC 3.1.3.104). Catalysed by 5-amino-6-(5-phospho-D-ribitylamino)uracil phosphatase: GBSCOH1_0342.
(5) New starting compound: D-Ribulose 5-phosphate <=> L-3,4-Dihydroxybutan-2-one 4-phosphate. D-Ribulose 5-phosphate <=> L-3,4-Dihydroxybutan-2-one 4-phosphate + Formate (R07281, EC 4.1.99.12). Catalysed by 3,4-dihydroxy 2-butanone 4-phosphate synthase / GTP cyclohydrolase II: GBSCOH1_0675.
(6) 5-Amino-6-(1-D-ribitylamino)uracil + L-3,4-Dihydroxybutan-2-one 4-phosphate <=> 6,7-Dimethyl-8-(D-ribityl)lumazine. 5-Amino-6-(1-D-ribitylamino)uracil + L-3,4-Dihydroxybutan-2-one 4-phosphate <=> 6,7-Dimethyl-8-(D-ribityl)lumazine + 2 H2O + Orthophosphate (R04457, EC 2.5.1.78). Catalysed by 6,7-dimethyl-8-ribityllumazine synthase: GBSCOH1_0676.
(7) 6,7-Dimethyl-8-(D-ribityl)lumazine <=> Riboflavin. 2 6,7-Dimethyl-8-(D-ribityl)lumazine <=> Riboflavin + 5-Amino-6-(1-D-ribitylamino)uracil (R00066, EC 2.5.1.9). Catalysed by riboflavin synthase: GBSCOH1_0674.
(8) Riboflavin <=> FMN. ATP + Riboflavin <=> ADP + FMN (R00549, EC 2.7.1.26). Catalysed by riboflavin kinase / FMN adenylyltransferase: GBSCOH1_0916.
(9) FMN <=> FAD. ATP + FMN <=> Diphosphate + FAD (R00161, EC 2.7.7.2). Catalysed by riboflavin kinase / FMN adenylyltransferase: GBSCOH1_0916.

## Deoxyribonucleotide biosynthesis, ADP/GDP/CDP/UDP => dATP/dGTP/dCTP/dUTP (module M00053, complete in this genome)
(1) ADP <=> dADP. dADP + Thioredoxin disulfide + H2O <=> Thioredoxin + ADP (R02017, EC 1.17.4.1). Catalysed by ribonucleoside-diphosphate reductase alpha chain: GBSCOH1_0400, GBSCOH1_0744; ribonucleoside-diphosphate reductase beta chain: GBSCOH1_0398, GBSCOH1_0743.
(2) dADP <=> dATP. ATP + dADP <=> ADP + dATP (R01137, EC 2.7.4.6). Catalysed by nucleoside-diphosphate kinase: GBSCOH1_0827.
(3) New starting compound: GDP <=> dGDP. dGDP + Thioredoxin disulfide + H2O <=> GDP + Thioredoxin (R02019, EC 1.17.4.1). Catalysed by ribonucleoside-diphosphate reductase alpha chain: GBSCOH1_0400, GBSCOH1_0744; ribonucleoside-diphosphate reductase beta chain: GBSCOH1_0398, GBSCOH1_0743.
(4) dGDP <=> dGTP. ATP + dGDP <=> ADP + dGTP (R01857, EC 2.7.4.6). Catalysed by nucleoside-diphosphate kinase: GBSCOH1_0827.
(5) New starting compound: CDP <=> dCDP. dCDP + Thioredoxin disulfide + H2O <=> Thioredoxin + CDP (R02024, EC 1.17.4.1). Catalysed by ribonucleoside-diphosphate reductase alpha chain: GBSCOH1_0400, GBSCOH1_0744; ribonucleoside-diphosphate reductase beta chain: GBSCOH1_0398, GBSCOH1_0743.
(6) dCDP <=> dCTP. ATP + dCDP <=> ADP + dCTP (R02326, EC 2.7.4.6). Catalysed by nucleoside-diphosphate kinase: GBSCOH1_0827.
(7) New starting compound: UDP <=> dUDP. dUDP + Thioredoxin disulfide + H2O <=> Thioredoxin + UDP (R02018, EC 1.17.4.1). Catalysed by ribonucleoside-diphosphate reductase alpha chain: GBSCOH1_0400, GBSCOH1_0744; ribonucleoside-diphosphate reductase beta chain: GBSCOH1_0398, GBSCOH1_0743.
(8) dUDP <=> dUTP. ATP + dUDP <=> ADP + dUTP (R02331, EC 2.7.4.6). Catalysed by nucleoside-diphosphate kinase: GBSCOH1_0827.

## UDP-MurNAc biosynthesis, Fru-6P => UDP-MurNAc (module M00995, complete in this genome)
(1) D-Fructose 6-phosphate <=> D-Glucosamine 6-phosphate. L-Glutamine + D-Fructose 6-phosphate <=> L-Glutamate + D-Glucosamine 6-phosphate (R00768, EC 2.6.1.16). Catalysed by glutamine---fructose-6-phosphate transaminase (isomerizing): GBSCOH1_0844.
(2) D-Glucosamine 6-phosphate <=> alpha-D-Glucosamine 1-phosphate. alpha-D-Glucosamine 1-phosphate <=> D-Glucosamine 6-phosphate (R02060, EC 5.4.2.10). Catalysed by phosphoglucosamine mutase: GBSCOH1_0815.
(3) alpha-D-Glucosamine 1-phosphate <=> N-Acetyl-alpha-D-glucosamine 1-phosphate. Acetyl-CoA + alpha-D-Glucosamine 1-phosphate <=> CoA + N-Acetyl-alpha-D-glucosamine 1-phosphate (R05332, EC 2.3.1.157). Catalysed by bifunctional UDP-N-acetylglucosamine pyrophosphorylase / glucosamine-1-phosphate N-acetyltransferase: GBSCOH1_1395.
(4) N-Acetyl-alpha-D-glucosamine 1-phosphate <=> UDP-N-acetyl-alpha-D-glucosamine. UTP + N-Acetyl-alpha-D-glucosamine 1-phosphate <=> Diphosphate + UDP-N-acetyl-alpha-D-glucosamine (R00416, EC 2.7.7.23). Catalysed by bifunctional UDP-N-acetylglucosamine pyrophosphorylase / glucosamine-1-phosphate N-acetyltransferase: GBSCOH1_1395.
(5) UDP-N-acetyl-alpha-D-glucosamine <=> UDP-N-acetyl-3-(1-carboxyvinyl)-D-glucosamine. Phosphoenolpyruvate + UDP-N-acetyl-alpha-D-glucosamine <=> UDP-N-acetyl-3-(1-carboxyvinyl)-D-glucosamine + Orthophosphate (R00660, EC 2.5.1.7). Catalysed by UDP-N-acetylglucosamine 1-carboxyvinyltransferase: GBSCOH1_0768, GBSCOH1_0792.
(6) UDP-N-acetyl-3-(1-carboxyvinyl)-D-glucosamine <=> UDP-N-acetylmuramate. UDP-N-acetylmuramate + NAD+ <=> UDP-N-acetyl-3-(1-carboxyvinyl)-D-glucosamine + NADH + H+ (R03191, EC 1.3.1.98). Catalysed by UDP-N-acetylmuramate dehydrogenase: GBSCOH1_1018. Alternatively: UDP-N-acetylmuramate + NADP+ <=> UDP-N-acetyl-3-(1-carboxyvinyl)-D-glucosamine + NADPH + H+ (R03192, EC 1.3.1.98). Catalysed by UDP-N-acetylmuramate dehydrogenase: GBSCOH1_1018.

## Threonine biosynthesis, aspartate => homoserine => threonine (module M00018, complete in this genome)
(1) L-Aspartate <=> 4-Phospho-L-aspartate. ATP + L-Aspartate <=> ADP + 4-Phospho-L-aspartate (R00480, EC 2.7.2.4). Catalysed by aspartate kinase: GBSCOH1_0320.
(2) 4-Phospho-L-aspartate <=> L-Aspartate 4-semialdehyde. L-Aspartate 4-semialdehyde + Orthophosphate + NADP+ <=> 4-Phospho-L-aspartate + NADPH + H+ (R02291, EC 1.2.1.11). Catalysed by aspartate-semialdehyde dehydrogenase: GBSCOH1_0961.
(3) L-Aspartate 4-semialdehyde <=> L-Homoserine. L-Homoserine + NAD+ <=> L-Aspartate 4-semialdehyde + NADH + H+ (R01773, EC 1.1.1.3). Catalysed by homoserine dehydrogenase: GBSCOH1_1026. Alternatively: L-Homoserine + NADP+ <=> L-Aspartate 4-semialdehyde + NADPH + H+ (R01775, EC 1.1.1.3). Catalysed by homoserine dehydrogenase: GBSCOH1_1026.
(4) L-Homoserine <=> O-Phospho-L-homoserine. ATP + L-Homoserine <=> ADP + O-Phospho-L-homoserine (R01771, EC 2.7.1.39). Catalysed by homoserine kinase: GBSCOH1_1025.
(5) O-Phospho-L-homoserine <=> L-Threonine. O-Phospho-L-homoserine + H2O <=> L-Threonine + Orthophosphate (R01466, EC 4.2.3.1). Catalysed by threonine synthase: GBSCOH1_0055.

## Pyrimidine deoxyribonucleotide biosynthesis, UDP => dTTP (module M00938, complete in this genome)
(1) UDP <=> dUDP. Reaction R02018 (GBSCOH1_0400, GBSCOH1_0744, GBSCOH1_0398, GBSCOH1_0743), as in step 7 of module M00053.
(2) dUDP <=> dUTP. Reaction R02331 (GBSCOH1_0827), as in step 8 of module M00053.
(3) dUTP <=> dUMP. dUTP + H2O <=> dUMP + Diphosphate (R02100, EC 3.6.1.23). Catalysed by dUTP diphosphatase: GBSCOH1_0110.
(4) dUMP <=> dTMP. dUMP + 5,10-Methylenetetrahydrofolate <=> Dihydrofolate + dTMP (R02101, EC 2.1.1.45). Catalysed by thymidylate synthase: GBSCOH1_1175.
(5) dTMP <=> dTDP. ATP + dTMP <=> ADP + dTDP (R02094, EC 2.7.4.9). Catalysed by dTMP kinase: GBSCOH1_1427.
(6) dTDP <=> dTTP. ATP + dTDP <=> ADP + dTTP (R02093, EC 2.7.4.6). Catalysed by nucleoside-diphosphate kinase: GBSCOH1_0827.

## Guanine ribonucleotide biosynthesis, IMP => GDP,GTP (module M00050, complete in this genome)
(1) IMP <=> Xanthosine 5'-phosphate. IMP + NAD+ + H2O <=> Xanthosine 5'-phosphate + NADH + H+ (R01130, EC 1.1.1.205). Catalysed by IMP dehydrogenase: GBSCOH1_1986.
(2) Xanthosine 5'-phosphate <=> GMP. ATP + Xanthosine 5'-phosphate + Ammonia <=> AMP + Diphosphate + GMP (R01230, EC 6.3.5.2). Catalysed by GMP synthase (glutamine-hydrolysing): GBSCOH1_0885. Alternatively: ATP + Xanthosine 5'-phosphate + L-Glutamine + H2O <=> AMP + Diphosphate + GMP + L-Glutamate (R01231, EC 6.3.5.2). Catalysed by GMP synthase (glutamine-hydrolysing): GBSCOH1_0885.
(3) GMP <=> GDP. ATP + GMP <=> ADP + GDP (R00332, EC 2.7.4.8). Catalysed by guanylate kinase: GBSCOH1_0294.
(4) GDP <=> GTP. ATP + GDP <=> ADP + GTP (R00330, EC 2.7.4.6). Catalysed by nucleoside-diphosphate kinase: GBSCOH1_0827.

## Pyrimidine ribonucleotide biosynthesis, UMP => UDP/UTP,CDP/CTP (module M00052, complete in this genome)
(1) UMP <=> UDP. ATP + UMP <=> ADP + UDP (R00158, EC 2.7.4.22). Catalysed by uridylate kinase: GBSCOH1_1369.
(2) UDP <=> UTP. ATP + UDP <=> ADP + UTP (R00156, EC 2.7.4.6). Catalysed by nucleoside-diphosphate kinase: GBSCOH1_0827.
(3) UTP <=> CTP. ATP + UTP + Ammonia <=> ADP + Orthophosphate + CTP (R00571, EC 6.3.4.2). Catalysed by CTP synthase: GBSCOH1_0108. Alternatively: ATP + UTP + L-Glutamine + H2O <=> ADP + Orthophosphate + CTP + L-Glutamate (R00573, EC 6.3.4.2). Catalysed by CTP synthase: GBSCOH1_0108.
(4) CTP <=> CDP. ATP + CDP <=> ADP + CTP (R00570, EC 2.7.4.6). Catalysed by nucleoside-diphosphate kinase: GBSCOH1_0827.

## Pentose phosphate pathway, non-oxidative phase, fructose-6P => ribose-5P (module M00007, complete in this genome)
(1) D-Fructose 6-phosphate + D-Glyceraldehyde 3-phosphate <=> D-Erythrose 4-phosphate + D-Xylulose 5-phosphate (R01067, EC 2.2.1.1). Catalysed by transketolase: GBSCOH1_0198, GBSCOH1_0199, GBSCOH1_0260.
(2) D-Erythrose 4-phosphate + D-Fructose 6-phosphate <=> Sedoheptulose 7-phosphate + D-Glyceraldehyde 3-phosphate. Sedoheptulose 7-phosphate + D-Glyceraldehyde 3-phosphate <=> D-Erythrose 4-phosphate + D-Fructose 6-phosphate (R08575, EC 2.2.1.2). Catalysed by transaldolase: GBSCOH1_1656.
(3) Sedoheptulose 7-phosphate + D-Glyceraldehyde 3-phosphate <=> D-Ribose 5-phosphate + D-Xylulose 5-phosphate (R01641, EC 2.2.1.1). Catalysed by transketolase: GBSCOH1_0198, GBSCOH1_0199, GBSCOH1_0260.
(4) D-Xylulose 5-phosphate <=> D-Ribulose 5-phosphate. D-Ribulose 5-phosphate <=> D-Xylulose 5-phosphate (R01529, EC 5.1.3.1). Catalysed by ribulose-phosphate 3-epimerase: GBSCOH1_1622.
(5) D-Ribulose 5-phosphate <=> D-Ribose 5-phosphate. D-Ribose 5-phosphate <=> D-Ribulose 5-phosphate (R01056, EC 5.3.1.6). Catalysed by ribose 5-phosphate isomerase A: GBSCOH1_1089.

## Ascorbate degradation, ascorbate => D-xylulose-5P (module M00550, complete in this genome)
(1) Ascorbate <=> L-Ascorbate 6-phosphate. Protein N(pi)-phospho-L-histidine + Ascorbate <=> Protein histidine + L-Ascorbate 6-phosphate (R07671, EC 2.7.1.194). Catalysed by ascorbate PTS system EIIA or EIIAB component: GBSCOH1_1660; ascorbate PTS system EIIB component: GBSCOH1_0196, GBSCOH1_1661; ascorbate PTS system EIIC component: GBSCOH1_0197, GBSCOH1_1662.
(2) L-Ascorbate 6-phosphate <=> 3-Dehydro-L-gulonate 6-phosphate. L-Ascorbate 6-phosphate + H2O <=> 3-Dehydro-L-gulonate 6-phosphate (R07677, EC 3.1.1.-). Catalysed by L-ascorbate 6-phosphate lactonase: GBSCOH1_1647.
(3) 3-Dehydro-L-gulonate 6-phosphate <=> L-Xylulose 5-phosphate. 3-Dehydro-L-gulonate 6-phosphate + H+ <=> L-Xylulose 5-phosphate + CO2 (R07125, EC 4.1.1.85). Catalysed by 3-dehydro-L-gulonate-6-phosphate decarboxylase: GBSCOH1_1659.
(4) L-Xylulose 5-phosphate <=> L-Ribulose 5-phosphate. L-Ribulose 5-phosphate <=> L-Xylulose 5-phosphate (R03244, EC 5.1.3.22). Catalysed by L-ribulose-5-phosphate 3-epimerase: GBSCOH1_1658.
(5) L-Ribulose 5-phosphate <=> D-Xylulose 5-phosphate (R05850, EC 5.1.3.4). Catalysed by L-ribulose-5-phosphate 4-epimerase: GBSCOH1_1657.

## Adenine ribonucleotide biosynthesis, IMP => ADP,ATP (module M00049, complete in this genome)
(1) IMP <=> N6-(1,2-Dicarboxyethyl)-AMP. GTP + IMP + L-Aspartate <=> GDP + Orthophosphate + N6-(1,2-Dicarboxyethyl)-AMP (R01135, EC 6.3.4.4). Catalysed by adenylosuccinate synthase: GBSCOH1_1665.
(2) N6-(1,2-Dicarboxyethyl)-AMP <=> AMP. N6-(1,2-Dicarboxyethyl)-AMP <=> Fumarate + AMP (R01083, EC 4.3.2.2). Catalysed by adenylosuccinate lyase: GBSCOH1_0047.
(3) AMP <=> ADP. ATP + AMP <=> 2 ADP (R00127, EC 2.7.4.3). Catalysed by adenylate kinase: GBSCOH1_0079.
(4) ADP <=> ATP. ATP + NDP <=> ADP + Nucleoside triphosphate (R00331, EC 2.7.4.6). Catalysed by nucleoside-diphosphate kinase: GBSCOH1_0827.

## C1-unit interconversion, prokaryotes (module M00140, complete in this genome)
(1) Tetrahydrofolate <=> 5,10-Methylenetetrahydrofolate. 5,10-Methylenetetrahydrofolate + Glycine + H2O <=> Tetrahydrofolate + L-Serine (R00945, EC 2.1.2.1). Catalysed by glycine hydroxymethyltransferase: GBSCOH1_0980.
(2) 5,10-Methylenetetrahydrofolate <=> 5,10-Methenyltetrahydrofolate. 5,10-Methylenetetrahydrofolate + NADP+ <=> 5,10-Methenyltetrahydrofolate + NADPH (R01220, EC 1.5.1.5). Catalysed by methylenetetrahydrofolate dehydrogenase (NADP+) / methenyltetrahydrofolate cyclohydrolase: GBSCOH1_0477.
(3) 5,10-Methenyltetrahydrofolate <=> 10-Formyltetrahydrofolate. 5,10-Methenyltetrahydrofolate + H2O <=> 10-Formyltetrahydrofolate + H+ (R01655, EC 3.5.4.9). Catalysed by methylenetetrahydrofolate dehydrogenase (NADP+) / methenyltetrahydrofolate cyclohydrolase: GBSCOH1_0477.
(4) 10-Formyltetrahydrofolate <=> Tetrahydrofolate. Tetrahydrofolate + Formate + ATP <=> ADP + Orthophosphate + 10-Formyltetrahydrofolate (R00943, EC 6.3.4.3). Catalysed by formate--tetrahydrofolate ligase: GBSCOH1_0964.

## Coenzyme A biosynthesis, pantothenate => CoA (module M00120, complete in this genome)
(1) Pantothenate <=> D-4'-Phosphopantothenate. ATP + Pantothenate <=> ADP + D-4'-Phosphopantothenate (R03018, EC 2.7.1.33). Catalysed by type I pantothenate kinase: GBSCOH1_0850.
(2) D-4'-Phosphopantothenate <=> (R)-4'-Phosphopantothenoyl-L-cysteine. CTP + D-4'-Phosphopantothenate + L-Cysteine <=> CMP + Diphosphate + (R)-4'-Phosphopantothenoyl-L-cysteine (R04231, EC 6.3.2.5). Catalysed by phosphopantothenate---cysteine ligase (CTP): GBSCOH1_0972.
(3) (R)-4'-Phosphopantothenoyl-L-cysteine <=> Pantetheine 4'-phosphate. (R)-4'-Phosphopantothenoyl-L-cysteine <=> Pantetheine 4'-phosphate + CO2 (R03269, EC 4.1.1.36). Catalysed by phosphopantothenoylcysteine decarboxylase: GBSCOH1_0973.
(4) Pantetheine 4'-phosphate <=> Dephospho-CoA. ATP + Pantetheine 4'-phosphate <=> Diphosphate + Dephospho-CoA (R03035, EC 2.7.7.3). Catalysed by pantetheine-phosphate adenylyltransferase: GBSCOH1_0438.
(5) Dephospho-CoA <=> CoA. ATP + Dephospho-CoA <=> ADP + CoA (R00130, EC 2.7.1.24). Catalysed by dephospho-CoA kinase: GBSCOH1_1349.

## Fatty acid biosynthesis, initiation (module M00082, complete in this genome)
(1) Acetyl-CoA <=> Malonyl-CoA. ATP + Acetyl-CoA + HCO3- <=> ADP + Orthophosphate + Malonyl-CoA (R00742, EC 6.4.1.2). Catalysed by acetyl-CoA carboxylase, biotin carboxylase subunit: GBSCOH1_0332; acetyl-CoA carboxylase carboxyl transferase subunit alpha: GBSCOH1_0334; acetyl-CoA carboxylase carboxyl transferase subunit beta: GBSCOH1_0333; acetyl-CoA carboxylase biotin carboxyl carrier protein: GBSCOH1_0330.
(2) Malonyl-CoA <=> Malonyl-[acyl-carrier protein]. Malonyl-CoA + Acyl-carrier protein <=> CoA + Malonyl-[acyl-carrier protein] (R01626, EC 2.3.1.39). Catalysed by [acyl-carrier-protein] S-malonyltransferase: GBSCOH1_0327.
(3) From the substrate of step 1: Acetyl-CoA <=> Acetyl-[acyl-carrier protein]. Reaction R01624. No gene is listed for this step.
(4) Acetyl-[acyl-carrier protein] + Malonyl-[acyl-carrier protein] <=> Acetoacetyl-[acp]. Reaction R04355 (GBSCOH1_0329), as in step 1 of module M00083.
  Alternative to steps 3-4: Acetyl-CoA + Malonyl-[acyl-carrier protein] <=> Acetoacetyl-[acp]. Acetyl-CoA + Malonyl-[acyl-carrier protein] <=> Acetoacetyl-[acp] + CoA + CO2 (R10707, EC 2.3.1.180). Catalysed by 3-oxoacyl-[acyl-carrier-protein] synthase III: GBSCOH1_0324.

## dTDP-L-Rha biosynthesis, Glc-1P => dTDP-L-Rha (module M00793, complete in this genome)
(1) D-Glucose 1-phosphate <=> dTDP-glucose. dTTP + D-Glucose 1-phosphate <=> Diphosphate + dTDP-glucose (R02328, EC 2.7.7.24). Catalysed by glucose-1-phosphate thymidylyltransferase: GBSCOH1_1106.
(2) dTDP-glucose <=> dTDP-4-oxo-6-deoxy-D-glucose. dTDP-glucose <=> dTDP-4-oxo-6-deoxy-D-glucose + H2O (R06513, EC 4.2.1.46). Catalysed by dTDP-glucose 4,6-dehydratase: GBSCOH1_1104.
(3) dTDP-4-oxo-6-deoxy-D-glucose <=> dTDP-4-dehydro-beta-L-rhamnose (R06514, EC 5.1.3.13). Catalysed by dTDP-4-dehydrorhamnose 3,5-epimerase: GBSCOH1_1105.
(4) dTDP-4-dehydro-beta-L-rhamnose <=> dTDP-L-rhamnose. dTDP-L-rhamnose + NADP+ <=> dTDP-4-dehydro-beta-L-rhamnose + NADPH + H+ (R02777, EC 1.1.1.133). Catalysed by dTDP-4-dehydrorhamnose reductase: GBSCOH1_1297.

## Glycogen biosynthesis, glucose-1P => glycogen/starch (module M00854, complete in this genome)
(1) D-Glucose 1-phosphate <=> UDP-glucose. UTP + D-Glucose 1-phosphate <=> Diphosphate + UDP-glucose (R00289, EC 2.7.7.9). Catalysed by UTP--glucose-1-phosphate uridylyltransferase: GBSCOH1_0384.
(2) UDP-glucose <=> Amylose. Reaction R00292. No gene is listed for this step.
(3) From the substrate of step 1: D-Glucose 1-phosphate <=> ADP-glucose. ATP + D-Glucose 1-phosphate <=> Diphosphate + ADP-glucose (R00948, EC 2.7.7.27). Catalysed by glucose-1-phosphate adenylyltransferase: GBSCOH1_0779, GBSCOH1_0781.
(4) ADP-glucose <=> Amylose. ADP-glucose + Amylose <=> ADP + Amylose (R02421, EC 2.4.1.21). Catalysed by starch synthase: GBSCOH1_0782.
(5) Amylose <=> Starch (R02110, EC 2.4.1.18). Catalysed by 1,4-alpha-glucan branching enzyme: GBSCOH1_0778.

## Thiamine salvage pathway, HMP/HET => TMP (module M00899, complete in this genome)
(1) 5-(2-Hydroxyethyl)-4-methylthiazole <=> 4-Methyl-5-(2-phosphooxyethyl)thiazole. ATP + 5-(2-Hydroxyethyl)-4-methylthiazole <=> ADP + 4-Methyl-5-(2-phosphooxyethyl)thiazole (R04448, EC 2.7.1.50). Catalysed by hydroxyethylthiazole kinase: GBSCOH1_0766.
(2) New starting compound: 4-Amino-5-hydroxymethyl-2-methylpyrimidine <=> 4-Amino-2-methyl-5-(phosphooxymethyl)pyrimidine. ATP + 4-Amino-5-hydroxymethyl-2-methylpyrimidine <=> ADP + 4-Amino-2-methyl-5-(phosphooxymethyl)pyrimidine (R03471, EC 2.7.1.49). Catalysed by hydroxymethylpyrimidine/phosphomethylpyrimidine kinase: GBSCOH1_0765.
(3) 4-Amino-2-methyl-5-(phosphooxymethyl)pyrimidine <=> 4-Amino-5-hydroxymethyl-2-methylpyrimidine diphosphate. ATP + 4-Amino-2-methyl-5-(phosphooxymethyl)pyrimidine <=> ADP + 4-Amino-5-hydroxymethyl-2-methylpyrimidine diphosphate (R04509, EC 2.7.4.7). Catalysed by hydroxymethylpyrimidine/phosphomethylpyrimidine kinase: GBSCOH1_0765.
